One subsystem of 1603886.0 (lanl/friendlyNets), a genome-scale metabolic model of Bifidobacterium lemurum: 6 reactions and 5 genes.
The model file names no subsystems; reactions are grouped by the subsystem or pathway that their identifiers have in BiGG, VMH, KEGG or MetaCyc, so a group may be only a fragment of its pathway.

reaction | equation | compartment | EC | gene rule | PMID
ATP:pyridoxal 5'-phosphotransferase | Pyridoxal + ATP -> Pyridoxal phosphate + ADP + H+ | cytosol | 2.7.1.35 | QOL34183.1 | -
O-Phospho-4-hydroxy-L-threonine phospho-lyase (adding water) | 4-(Phosphonooxy)-threonine + H2O -> 4-Hydroxy-L-threonine + Phosphate | cytosol | 4.2.3.1 | QOL33742.1 | -
ATP:pyridoxine 5'-phosphotransferase | Pyridoxol + ATP -> Pyridoxine phosphate + ADP + H+ | cytosol | 2.7.1.-, 2.7.1.35 | QOL34183.1 | -
ATP:pyridoxal 5'-phosphotransferase | PM + ATP -> Pyridoxamine phosphate + ADP + H+ | cytosol | 2.7.1.35 | QOL34183.1 | -
Pyridoxal 5-phosphate synthase | L-Glutamine + Glyceraldehyde3-phosphate + D-Ribulose5-phosphate -> 3 H2O + Phosphate + Pyridoxal phosphate + L-Glutamate + H+ | cytosol | - | QOL34742.1 or QOL34741.1 | -
O-Phospho-4-hydroxy-L-threonine:2-oxoglutarate aminotransferase | 2-Oxoglutarate + 4-(Phosphonooxy)-threonine <-> 2-Oxo-3-hydroxy-4-phosphobutanoate + L-Glutamate | cytosol | 2.6.1.52 | QOL33501.1 | -

Subsystem: Vitamin B6 metabolism